# Bacterial secretion system - Psychrobacter sp. KH172YL61
KEGG pathway pky03070
Organism: Psychrobacter sp. KH172YL61 (Prokaryotes > Bacteria > other Gammaproteobacteria > Psychrobacter)
Genes are placed on KEGG's reference pathway by orthology. The organism may not use every step.
Class: Environmental Information Processing > Membrane transport

Genes
PKHYL_08010: hypothetical protein [K02453]
PKHYL_07990: hypothetical protein [K02452]
PKHYL_04140: hypothetical protein [K02455]
PKHYL_04150: hypothetical protein [K02456]
PKHYL_25770: hypothetical protein [K02458]
xcpW (PKHYL_25760): type II secretion system protein GspJ [K02459]
xcpX (PKHYL_25750): type II secretion system protein K [K02460]
PKHYL_24190: hypothetical protein [K02461]
PKHYL_04010: hypothetical protein [K02454; EC 7.4.2.8]
PKHYL_23980: hypothetical protein [K03072]
secF (PKHYL_24010): protein-export membrane protein SecF [K03074]
secE (PKHYL_35910): protein translocase subunit SecE [K03073]
secG (PKHYL_01130): preprotein translocase subunit SecG [K03075]
PKHYL_32100: hypothetical protein [K03076]
yajC (PKHYL_23960): preprotein translocase subunit YajC [K03210]
PKHYL_41250: hypothetical protein [K03217]
PKHYL_04430: hypothetical protein [K03070; EC 7.4.2.8]
PKHYL_17890: hypothetical protein [K03110]
secB (PKHYL_12000): protein-export protein SecB [K03071]
PKHYL_32840: hypothetical protein [K03106; EC 3.6.5.4]
PKHYL_15960: hypothetical protein [K03116]
PKHYL_37710: hypothetical protein [K03116]
PKHYL_15970: hypothetical protein [K03117]
tatC (PKHYL_37740): sec-independent protein translocase protein TatC [K03118]
